Path2Models BMID000000141482: Lysine degradation
Organism: Chlamydia trachomatis (strain L2c)
2 reactions and 3 genes.
The model assigns no subsystems; reactions are grouped by the KEGG pathway of their KEGG reaction, so a group may be only a fragment of its pathway. Arrows are two-way because the pipeline did not curate directions.

- 2 H(+) + 2-oxoadipate(2-) + Enzyme N6-(lipoyl)lysine ⇌ CO(2) + [Dihydrolipoyllysine-residue succinyltransferase] S-glutaryldihydrolipoyllysine in the intracellular. 2-Oxoadipate:lipoamde 2-oxidoreductase(decarboxylating and acceptor-succinylating) (EC 1.2.4.2), encoded by CTL2C_905.
- dihydrolipoylprotein + glutaryl-CoA(5-) ⇌ CoA + [Dihydrolipoyllysine-residue succinyltransferase] S-glutaryldihydrolipoyllysine in the intracellular. Glutaryl-CoA:dihydrolipoamide S-succinyltransferase (EC 2.3.1.61), encoded by CTL2C_135 or CTL2C_639.

Genes: CTL2C_905, CTL2C_135, CTL2C_639